apigeninidin 5-O-glucoside biosynthesis in an organism or community that the file does not name
Subsystem of metaCycRxns (SysBioChalmers/RAVEN), a genome-scale metabolic model of an organism or community that the file does not name. It holds 3 reactions.

reaction | equation | compartment | EC | gene rule | PMID
RXN-14425: (2S)-flavan-4-ol:NADP+ 4-oxidoreductase | NADPH + Naringenin + H+ => Apiforol + NADP | several | 1.1.1.234 | - | 20458497
RXN-14426: apiforol oxygenase | 2-Oxoglutarate + Apiforol + O2 => CO2 + Apigeninidin + Succinate + 2 H2O | several | - | - | 20458497
RXN-14427 | UDP-glucose + Apigeninidin => apigeninidin 5-O-beta-D-glucoside + H+ + UDP | several | - | - | 20458497